iCW773_Jens_psilocybin (27410/group-assignment-2021-Group-13-Psilocybin-production-in-Corynebacterium-glutamicum): Exchange and demand reactions
Organism: Corynebacterium glutamicum ATCC 13032
169 reactions.

Boundary reactions, extracellular space, leaves the system: meso-2,6_Diaminoheptanedioate; 4-Aminobutanoate; Acetate; Acetaldehyde; N-AcetyL_D_glucosamine 1-phosphate; O-AcetyL L serine; Adenine; Adenosine; 2-Oxoglutarate; L_Alanine; D AlanyL D alanine; beta-Alanine; D_Alanine; AMP; L_Arginine; L_Asparagine; Citrate; CO2; L_Cysteine; Cytidine; Deoxyadenosine; dAMP; dCMP; Deoxycytidine; dGMP; Deoxyguanosine; dTMP; dUMP; Deoxyuridine; Ethanol; D_Fructose 6-phosphate; D_Fructose; Fumarate; D_Glucose 1-phosphate; D_Glucose 6-phosphate; alpha_D_Galactose 1-phosphate; D_Glucosamine 6-phosphate; D_Glucuronate 1-phosphate; L_Glutamine; L_Glutamate; Glycine; D_Glyceraldehyde; Glycerol; Glycerol 3-phosphate; GMP; Guanosine; Guanine; H+; H2O; Hydrogen sulfide; L_Histidine; L_Homoserine; Hypoxanthine; L_Isoleucine; Indole; Inosine; D_Lactate; L_Lactate; L_Leucine; L_Lysine; L_Malate; L_Methionine; Ornithine; L_Phenylalanine; Protoheme; L_Proline; Pyruvate; L_Serine; Succinate; L_Threonine; Thymidine; L_Tryptophan; L_Tyrosine; Uracil; Uridine; L_Valine; Xanthine; Xanthosine.

Boundary reactions, extracellular space, closed by default: 3'-AMP; 3'-cmp; 3'-GMP; 3'-UMP; N-AcetyL D glucosamine; N-AcetyL D mannosamine; L_Aspartate; Cys-Gly; CMP; Cu+; Hydrogen cyanide; Dihydroxyacetone; dIMP; Deoxyinosine; Dimethyl sulfide; Dimethyl sulfoxide; Ethanolamine; Formate; D_Fructuronate; sn-Glycero-3-phosphoethanolamine; Glycerophosphoglycerol; sn-Glycero-3-phospho-1-inositol; Glycerophosphoserine; D_Glucosamine; D_Gluconate; D_Glucuronate; (R)-Glycerate; Reduced glutathione; H2; IMP; myo-Inositol; Maltose; D_Mannose; D_Mannose 6-phosphate; D_Mannitol; Nitrous oxide; Sodium; Nicotinate; NMN; Nitric oxide; Nitrite; Nitrate; Superoxide anion; Orotate; (R)-Pantothenate; Propionate (n-C3:0); Phosphonate; L_Prolinylglycine; Pyridoxal; D_Ribose; D_Sorbitol; Shikimate; Sulfite; Sucrose; Thiocyanate; trimethylamine; Trimethylamine N-oxide; Trehalose; Thiosulfate; UDP-N-acetyL D glucosamine; UDPglucose; UDPgalactose; UDP D glucuronate; UMP; Urea; Xanthosine 5'-phosphate; D_Xylose.

Boundary reactions, extracellular space, enters the system: Calcium; Co2+; Cu2+; Fe2+; Fe3+; D_Glucose; potassium; Mn2+; Ammonium; nickel; O2; Sulfate; Biotin; Chloride.

Boundary reactions, extracellular space, both ways: magnesium; Phosphate.

Boundary reactions, cytosol, leaves the system: Biomass: total; tryptamine; 4-Hydroxytryptamine; Norbaeocystin; Psilocybin; S-AdenosyL L methionine; S-AdenosyL L homocysteine; psilocin.